# Biosynthesis of amino acids - Leifsonia sp. PS1209
KEGG pathway leif01230
Organism: Leifsonia sp. PS1209 (Prokaryotes > Bacteria > Actinomycetota > Leifsonia)
Projected from a reference pathway through KEGG orthologs, so not all of it need apply to this organism.
Only part of this genome's gene assignments is listed here.
Class: Pathway map

Valine/isoleucine biosynthesis, pyruvate => valine / 2-oxobutanoate => isoleucine (module M00019, complete in this genome)
(1) Pyruvate => (S)-2-Acetolactate. (S)-2-Acetolactate + CO2 <=> 2 Pyruvate (R00226, EC 2.2.1.6). Catalysed by acetolactate synthase I/II/III large subunit: HF024_08020; acetolactate synthase I/III small subunit: ilvN (HF024_08025).
(2) (S)-2-Acetolactate <=> 3-Hydroxy-3-methyl-2-oxobutanoic acid (R05071, EC 1.1.1.86). Catalysed by ketol-acid reductoisomerase: ilvC (HF024_08030).
(3) 3-Hydroxy-3-methyl-2-oxobutanoic acid => (R)-2,3-Dihydroxy-3-methylbutanoate. (R)-2,3-Dihydroxy-3-methylbutanoate + NADP+ <=> 3-Hydroxy-3-methyl-2-oxobutanoic acid + NADPH + H+ (R04440, EC 1.1.1.86). Catalysed by ketol-acid reductoisomerase: ilvC.
* Alternative to steps 2-3: (S)-2-Acetolactate => (R)-2,3-Dihydroxy-3-methylbutanoate. (R)-2,3-Dihydroxy-3-methylbutanoate + NADP+ <=> (S)-2-Acetolactate + NADPH + H+ (R04439, EC 1.1.1.86). Catalysed by ketol-acid reductoisomerase: ilvC.
(4) (R)-2,3-Dihydroxy-3-methylbutanoate => 3-Methyl-2-oxobutanoic acid. (R)-2,3-Dihydroxy-3-methylbutanoate <=> 3-Methyl-2-oxobutanoic acid + H2O (R04441, EC 4.2.1.9). Catalysed by dihydroxy-acid dehydratase: ilvD (HF024_08015).
(5) 3-Methyl-2-oxobutanoic acid <=> L-Valine. L-Valine + 2-Oxoglutarate <=> 3-Methyl-2-oxobutanoic acid + L-Glutamate (R01214, EC 2.6.1.42). Catalysed by branched-chain amino acid aminotransferase: HF024_08085.
(6) New starting compound: 2-Oxobutanoate => (S)-2-Aceto-2-hydroxybutanoate. Pyruvate + 2-Oxobutanoate <=> (S)-2-Aceto-2-hydroxybutanoate + CO2 (R08648, EC 2.2.1.6). Catalysed by acetolactate synthase I/II/III large subunit: HF024_08020; acetolactate synthase I/III small subunit: ilvN.
(7) (S)-2-Aceto-2-hydroxybutanoate <=> (R)-3-Hydroxy-3-methyl-2-oxopentanoate (R05069, EC 1.1.1.86). Catalysed by ketol-acid reductoisomerase: ilvC.
(8) (R)-3-Hydroxy-3-methyl-2-oxopentanoate => (R)-2,3-Dihydroxy-3-methylpentanoate. (R)-2,3-Dihydroxy-3-methylpentanoate + NADP+ <=> (R)-3-Hydroxy-3-methyl-2-oxopentanoate + NADPH + H+ (R05068, EC 1.1.1.86). Catalysed by ketol-acid reductoisomerase: ilvC.
(9) (R)-2,3-Dihydroxy-3-methylpentanoate => (S)-3-Methyl-2-oxopentanoic acid. (R)-2,3-Dihydroxy-3-methylpentanoate <=> (S)-3-Methyl-2-oxopentanoic acid + H2O (R05070, EC 4.2.1.9). Catalysed by dihydroxy-acid dehydratase: ilvD.
(10) (S)-3-Methyl-2-oxopentanoic acid <=> L-Isoleucine. L-Isoleucine + 2-Oxoglutarate <=> (S)-3-Methyl-2-oxopentanoic acid + L-Glutamate (R02199, EC 2.6.1.42). Catalysed by branched-chain amino acid aminotransferase: HF024_08085.

Methionine biosynthesis, aspartate => homoserine => methionine (module M00017, complete in this genome)
(1) L-Aspartate => 4-Phospho-L-aspartate. ATP + L-Aspartate <=> ADP + 4-Phospho-L-aspartate (R00480, EC 2.7.2.4). Catalysed by aspartate kinase: HF024_04455.
(2) 4-Phospho-L-aspartate => L-Aspartate 4-semialdehyde. L-Aspartate 4-semialdehyde + Orthophosphate + NADP+ <=> 4-Phospho-L-aspartate + NADPH + H+ (R02291, EC 1.2.1.11). Catalysed by aspartate-semialdehyde dehydrogenase: HF024_04460.
(3) L-Aspartate 4-semialdehyde => L-Homoserine. L-Homoserine + NAD+ <=> L-Aspartate 4-semialdehyde + NADH + H+ (R01773, EC 1.1.1.3). Catalysed by homoserine dehydrogenase: HF024_06540. Alternatively: L-Homoserine + NADP+ <=> L-Aspartate 4-semialdehyde + NADPH + H+ (R01775, EC 1.1.1.3). Catalysed by homoserine dehydrogenase: HF024_06540.
(4) L-Homoserine => O-Succinyl-L-homoserine. Succinyl-CoA + L-Homoserine <=> CoA + O-Succinyl-L-homoserine (R01777, EC 2.3.1.46). Catalysed by homoserine O-acetyltransferase/O-succinyltransferase: HF024_05570.
(5) O-Succinyl-L-homoserine => L-Cystathionine. O-Succinyl-L-homoserine + L-Cysteine <=> L-Cystathionine + Succinate (R03260, EC 2.5.1.48). Catalysed by cystathionine gamma-synthase: HF024_03755.
(6) From the product of step 3: L-Homoserine => O-Phospho-L-homoserine. ATP + L-Homoserine <=> ADP + O-Phospho-L-homoserine (R01771, EC 2.7.1.39). Catalysed by homoserine kinase: HF024_06550.
(7) O-Phospho-L-homoserine => L-Cystathionine. Reaction R13363.
(8) L-Cystathionine => L-Homocysteine. L-Cystathionine + H2O <=> L-Homocysteine + Ammonia + Pyruvate (R01286, EC 4.4.1.13). Catalysed by cysteine-S-conjugate beta-lyase: HF024_13860, HF024_14660.
(9) L-Homocysteine => L-Methionine. 5-Methyltetrahydropteroyltri-L-glutamate + L-Homocysteine <=> Tetrahydropteroyltri-L-glutamate + L-Methionine (R04405, EC 2.1.1.14). Catalysed by 5-methyltetrahydropteroyltriglutamate--homocysteine methyltransferase: metE (HF024_11975).

Histidine biosynthesis, PRPP => histidine (module M00026, complete in this genome)
(1) 5-Phospho-alpha-D-ribose 1-diphosphate => 1-(5-Phospho-D-ribosyl)-ATP. Reaction R01071.
(2) 1-(5-Phospho-D-ribosyl)-ATP => Phosphoribosyl-AMP. 1-(5-Phospho-D-ribosyl)-ATP + H2O <=> Phosphoribosyl-AMP + Diphosphate (R04035, EC 3.6.1.31). Catalysed by phosphoribosyl-ATP pyrophosphohydrolase: HF024_10665.
(3) Phosphoribosyl-AMP => 5-(5-Phospho-D-ribosylaminoformimino)-1-(5-phosphoribosyl)-imidazole-4-carboxamide. Phosphoribosyl-AMP + H2O <=> 5-(5-Phospho-D-ribosylaminoformimino)-1-(5-phosphoribosyl)-imidazole-4-carboxamide (R04037, EC 3.5.4.19). Catalysed by phosphoribosyl-AMP cyclohydrolase: hisI (HF024_10650).
(4) 5-(5-Phospho-D-ribosylaminoformimino)-1-(5-phosphoribosyl)-imidazole-4-carboxamide <=> N-(5'-Phospho-D-1'-ribulosylformimino)-5-amino-1-(5''-phospho-D-ribosyl)-4-imidazolecarboxamide (R04640, EC 5.3.1.16). Catalysed by phosphoribosyl isomerase A: priA (HF024_11940).
(5) N-(5'-Phospho-D-1'-ribulosylformimino)-5-amino-1-(5''-phospho-D-ribosyl)-4-imidazolecarboxamide => D-erythro-1-(Imidazol-4-yl)glycerol 3-phosphate. N-(5'-Phospho-D-1'-ribulosylformimino)-5-amino-1-(5''-phospho-D-ribosyl)-4-imidazolecarboxamide + L-Glutamine <=> D-erythro-1-(Imidazol-4-yl)glycerol 3-phosphate + 1-(5'-Phosphoribosyl)-5-amino-4-imidazolecarboxamide + L-Glutamate (R04558, EC 4.3.2.10). Catalysed by imidazole glycerol-phosphate synthase subunit HisF: hisF (HF024_10655); imidazole glycerol-phosphate synthase subunit HisH: hisH (HF024_11945).
(6) D-erythro-1-(Imidazol-4-yl)glycerol 3-phosphate => 3-(Imidazol-4-yl)-2-oxopropyl phosphate. D-erythro-1-(Imidazol-4-yl)glycerol 3-phosphate <=> 3-(Imidazol-4-yl)-2-oxopropyl phosphate + H2O (R03457, EC 4.2.1.19). Catalysed by imidazoleglycerol-phosphate dehydratase: hisB (HF024_11950).
(7) 3-(Imidazol-4-yl)-2-oxopropyl phosphate => L-Histidinol phosphate. L-Histidinol phosphate + 2-Oxoglutarate <=> 3-(Imidazol-4-yl)-2-oxopropyl phosphate + L-Glutamate (R03243, EC 2.6.1.9). Catalysed by histidinol-phosphate aminotransferase: HF024_11955, HF024_19490.
(8) L-Histidinol phosphate => L-Histidinol. L-Histidinol phosphate + H2O <=> L-Histidinol + Orthophosphate (R03013, EC 3.1.3.15). Catalysed by histidinol-phosphatase: hisN (HF024_07835).
(9) L-Histidinol => L-Histidinal. L-Histidinol + NAD+ <=> L-Histidinal + NADH + H+ (R03012, EC 1.1.1.23). Catalysed by histidinol dehydrogenase: hisD (HF024_11525).
(10) L-Histidinal => L-Histidine. L-Histidinal + H2O + NAD+ <=> L-Histidine + NADH + H+ (R01163, EC 1.1.1.23). Catalysed by histidinol dehydrogenase: hisD.

Shikimate pathway, phosphoenolpyruvate + erythrose-4P => chorismate (module M00022, complete in this genome)
(1) Phosphoenolpyruvate + D-Erythrose 4-phosphate => 2-Dehydro-3-deoxy-D-arabino-heptonate 7-phosphate. Phosphoenolpyruvate + D-Erythrose 4-phosphate + H2O <=> 2-Dehydro-3-deoxy-D-arabino-heptonate 7-phosphate + Orthophosphate (R01826, EC 2.5.1.54). Catalysed by 3-deoxy-7-phosphoheptulonate synthase: HF024_11660.
(2) 2-Dehydro-3-deoxy-D-arabino-heptonate 7-phosphate => 3-Dehydroquinate. 2-Dehydro-3-deoxy-D-arabino-heptonate 7-phosphate <=> 3-Dehydroquinate + Orthophosphate (R03083, EC 4.2.3.4). Catalysed by 3-dehydroquinate synthase: HF024_10820.
(3) 3-Dehydroquinate => 3-Dehydroshikimate. 3-Dehydroquinate <=> 3-Dehydroshikimate + H2O (R03084, EC 4.2.1.10). Catalysed by 3-dehydroquinate dehydratase II: HF024_10815.
(4) 3-Dehydroshikimate => Shikimate. Reaction R02413.
(5) Shikimate => Shikimate 3-phosphate. ATP + Shikimate <=> ADP + Shikimate 3-phosphate (R02412, EC 2.7.1.71). Catalysed by shikimate kinase: HF024_10825.
(6) Shikimate 3-phosphate => 5-O-(1-Carboxyvinyl)-3-phosphoshikimate. Phosphoenolpyruvate + Shikimate 3-phosphate <=> Orthophosphate + 5-O-(1-Carboxyvinyl)-3-phosphoshikimate (R03460, EC 2.5.1.19). Catalysed by 3-phosphoshikimate 1-carboxyvinyltransferase: aroA (HF024_05450).
(7) 5-O-(1-Carboxyvinyl)-3-phosphoshikimate => Chorismate. 5-O-(1-Carboxyvinyl)-3-phosphoshikimate <=> Chorismate + Orthophosphate (R01714, EC 4.2.3.5). Catalysed by chorismate synthase: aroC (HF024_10830).

Lysine biosynthesis, succinyl-DAP pathway, aspartate => lysine (module M00016, complete in this genome)
(1) L-Aspartate => 4-Phospho-L-aspartate. Reaction R00480 (HF024_04455), as in step 1 of module M00017.
(2) 4-Phospho-L-aspartate => L-Aspartate 4-semialdehyde. Reaction R02291 (HF024_04460), as in step 2 of module M00017.
(3) L-Aspartate 4-semialdehyde => (2S,4S)-4-Hydroxy-2,3,4,5-tetrahydrodipicolinate. Reaction R10147.
(4) (2S,4S)-4-Hydroxy-2,3,4,5-tetrahydrodipicolinate => 2,3,4,5-Tetrahydrodipicolinate. Reaction R04198 or R04199.
(5) 2,3,4,5-Tetrahydrodipicolinate => N-Succinyl-2-L-amino-6-oxoheptanedioate. Succinyl-CoA + 2,3,4,5-Tetrahydrodipicolinate + H2O <=> CoA + N-Succinyl-2-L-amino-6-oxoheptanedioate (R04365, EC 2.3.1.117). Catalysed by 2,3,4,5-tetrahydropyridine-2,6-dicarboxylate N-succinyltransferase: dapD (HF024_07375).
(6) N-Succinyl-2-L-amino-6-oxoheptanedioate => N-Succinyl-LL-2,6-diaminoheptanedioate. N-Succinyl-LL-2,6-diaminoheptanedioate + 2-Oxoglutarate <=> N-Succinyl-2-L-amino-6-oxoheptanedioate + L-Glutamate (R04475, EC 2.6.1.17). Catalysed by acetylornithine/N-succinyldiaminopimelate aminotransferase: HF024_05715.
(7) N-Succinyl-LL-2,6-diaminoheptanedioate => LL-2,6-Diaminoheptanedioate. Reaction R02734.
(8) LL-2,6-Diaminoheptanedioate <=> meso-2,6-Diaminoheptanedioate (R02735, EC 5.1.1.7). Catalysed by diaminopimelate epimerase: HF024_11995.
(9) meso-2,6-Diaminoheptanedioate => L-Lysine. meso-2,6-Diaminoheptanedioate <=> L-Lysine + CO2 (R00451, EC 4.1.1.20). Catalysed by diaminopimelate decarboxylase: lysA (HF024_06535).

Glycolysis, core module involving three-carbon compounds (module M00002, complete in this genome)
(1) Glycerone phosphate <=> D-Glyceraldehyde 3-phosphate. D-Glyceraldehyde 3-phosphate <=> Glycerone phosphate (R01015, EC 5.3.1.1). Catalysed by triosephosphate isomerase (TIM): HF024_10380.
(2) D-Glyceraldehyde 3-phosphate <=> 3-Phospho-D-glyceroyl phosphate. D-Glyceraldehyde 3-phosphate + Orthophosphate + NAD+ <=> 3-Phospho-D-glyceroyl phosphate + NADH + H+ (R01061, EC 1.2.1.12). Catalysed by glyceraldehyde 3-phosphate dehydrogenase (phosphorylating): gap (HF024_03390), gap (HF024_10390).
(3) 3-Phospho-D-glyceroyl phosphate <=> 3-Phospho-D-glycerate. Reaction R01512.
(4) 3-Phospho-D-glycerate <=> 2-Phospho-D-glycerate. 2-Phospho-D-glycerate <=> 3-Phospho-D-glycerate (R01518, EC 5.4.2.11). Catalysed by 2,3-bisphosphoglycerate-dependent phosphoglycerate mutase: HF024_14030, HF024_15860.
(5) 2-Phospho-D-glycerate <=> Phosphoenolpyruvate. 2-Phospho-D-glycerate <=> Phosphoenolpyruvate + H2O (R00658, EC 4.2.1.11). Catalysed by enolase 1/2/3: eno (HF024_12765), eno (HF024_15875).
(6) Phosphoenolpyruvate => Pyruvate. ATP + Pyruvate <=> ADP + Phosphoenolpyruvate (R00200, EC 2.7.1.40). Catalysed by pyruvate kinase: pyk (HF024_10600).

Pentose phosphate pathway, non-oxidative phase, fructose-6P => ribose-5P (module M00007, complete in this genome)
(1) D-Fructose 6-phosphate + D-Glyceraldehyde 3-phosphate <=> D-Erythrose 4-phosphate + D-Xylulose 5-phosphate (R01067, EC 2.2.1.1). Catalysed by transketolase: HF024_10340.
(2) D-Erythrose 4-phosphate + D-Fructose 6-phosphate <=> Sedoheptulose 7-phosphate + D-Glyceraldehyde 3-phosphate. Sedoheptulose 7-phosphate + D-Glyceraldehyde 3-phosphate <=> D-Erythrose 4-phosphate + D-Fructose 6-phosphate (R08575, EC 2.2.1.2). Catalysed by transaldolase: tal (HF024_10345).
(3) Sedoheptulose 7-phosphate + D-Glyceraldehyde 3-phosphate <=> D-Ribose 5-phosphate + D-Xylulose 5-phosphate (R01641, EC 2.2.1.1). Catalysed by transketolase: HF024_10340.
(4) D-Xylulose 5-phosphate <=> D-Ribulose 5-phosphate. D-Ribulose 5-phosphate <=> D-Xylulose 5-phosphate (R01529, EC 5.1.3.1). Catalysed by ribulose-phosphate 3-epimerase: rpe (HF024_10725).
(5) D-Ribulose 5-phosphate <=> D-Ribose 5-phosphate. D-Ribose 5-phosphate <=> D-Ribulose 5-phosphate (R01056, EC 5.3.1.6). Catalysed by ribose 5-phosphate isomerase B: HF024_07190, HF024_08990.

Ornithine biosynthesis, glutamate => ornithine (module M00028, complete in this genome)
(1) L-Glutamate => N-Acetyl-L-glutamate. Acetyl-CoA + L-Glutamate <=> CoA + N-Acetyl-L-glutamate (R00259, EC 2.3.1.1). Catalysed by glutamate N-acetyltransferase / amino-acid N-acetyltransferase: argJ (HF024_05705); N-acetylglutamate synthase: HF024_17680.
(2) N-Acetyl-L-glutamate => N-Acetyl-L-glutamate 5-phosphate. ATP + N-Acetyl-L-glutamate <=> ADP + N-Acetyl-L-glutamate 5-phosphate (R02649, EC 2.7.2.8). Catalysed by acetylglutamate kinase: argB (HF024_05710).
(3) N-Acetyl-L-glutamate 5-phosphate => N-Acetyl-L-glutamate 5-semialdehyde. Reaction R03443.
(4) N-Acetyl-L-glutamate 5-semialdehyde => N-Acetylornithine. N-Acetylornithine + 2-Oxoglutarate <=> N-Acetyl-L-glutamate 5-semialdehyde + L-Glutamate (R02283, EC 2.6.1.11). Catalysed by acetylornithine/N-succinyldiaminopimelate aminotransferase: HF024_05715.
(5) N-Acetylornithine => L-Ornithine. N-Acetylornithine + L-Glutamate <=> L-Ornithine + N-Acetyl-L-glutamate (R02282, EC 2.3.1.35). Catalysed by glutamate N-acetyltransferase / amino-acid N-acetyltransferase: argJ.

Serine biosynthesis, glycerate-3P => serine (module M00020, complete in this genome)
(1) 3-Phospho-D-glycerate <=> 3-Phosphonooxypyruvate. 3-Phospho-D-glycerate + NAD+ <=> 3-Phosphonooxypyruvate + NADH + H+ (R01513, EC 1.1.1.95). Catalysed by D-3-phosphoglycerate dehydrogenase / 2-oxoglutarate reductase: HF024_03335, HF024_08055.
(2) 3-Phosphonooxypyruvate <=> O-Phospho-L-serine. O-Phospho-L-serine + 2-Oxoglutarate <=> 3-Phosphonooxypyruvate + L-Glutamate (R04173, EC 2.6.1.52). Catalysed by phosphoserine aminotransferase: HF024_13550.
(3) O-Phospho-L-serine => L-Serine. O-Phospho-L-serine + H2O <=> L-Serine + Orthophosphate (R00582, EC 3.1.3.3). Catalysed by phosphoserine phosphatase: serB (HF024_10255).

Citrate cycle, first carbon oxidation, oxaloacetate => 2-oxoglutarate (module M00010, complete in this genome)
(1) Oxaloacetate + Acetyl-CoA => Citrate. Citrate + CoA <=> Acetyl-CoA + H2O + Oxaloacetate (R00351, EC 2.3.3.1, 2.3.3.5). Catalysed by citrate synthase: HF024_11860, HF024_11865, HF024_12175; 2-methylcitrate synthase: HF024_01110.
(2) Citrate => Isocitrate. Citrate <=> cis-Aconitate + H2O (R01325, EC 4.2.1.3). Catalysed by aconitate hydratase: acnA (HF024_11145). Then: Isocitrate <=> cis-Aconitate + H2O (R01900, EC 4.2.1.3). Catalysed by aconitate hydratase: acnA. Alternatively: Citrate <=> Isocitrate (R01324, EC 4.2.1.3). Catalysed by aconitate hydratase: acnA.
(3) Isocitrate => 2-Oxoglutarate. Isocitrate + NADP+ <=> Oxalosuccinate + NADPH + H+ (R01899, EC 1.1.1.42). Catalysed by isocitrate dehydrogenase: HF024_14405. Then: Oxalosuccinate <=> 2-Oxoglutarate + CO2 (R00268, EC 1.1.1.42). Catalysed by isocitrate dehydrogenase: HF024_14405. Alternatively: Isocitrate + NADP+ <=> 2-Oxoglutarate + CO2 + NADPH + H+ (R00267, EC 1.1.1.42). Catalysed by isocitrate dehydrogenase: HF024_14405.

Proline biosynthesis, glutamate => proline (module M00015, complete in this genome)
(1) L-Glutamate => L-Glutamyl 5-phosphate. ATP + L-Glutamate <=> ADP + L-Glutamyl 5-phosphate (R00239, EC 2.7.2.11). Catalysed by glutamate 5-kinase: proB (HF024_09200).
(2) L-Glutamyl 5-phosphate => L-Glutamate 5-semialdehyde. L-Glutamate 5-semialdehyde + Orthophosphate + NADP+ <=> L-Glutamyl 5-phosphate + NADPH + H+ (R03313, EC 1.2.1.41). Catalysed by glutamate-5-semialdehyde dehydrogenase: HF024_09205.
(3) L-Glutamate 5-semialdehyde => (S)-1-Pyrroline-5-carboxylate. L-Glutamate 5-semialdehyde <=> (S)-1-Pyrroline-5-carboxylate + H2O (R03314). Non-enzymatic.
(4) (S)-1-Pyrroline-5-carboxylate => L-Proline. L-Proline + NADP+ <=> (S)-1-Pyrroline-5-carboxylate + NADPH + H+ (R01251, EC 1.5.1.2). Catalysed by pyrroline-5-carboxylate reductase: HF024_02805.

Cysteine biosynthesis, serine => cysteine (module M00021, complete in this genome)
(1) L-Serine => O-Acetyl-L-serine. L-Serine + Acetyl-CoA <=> O-Acetyl-L-serine + CoA (R00586, EC 2.3.1.30). Catalysed by serine O-acetyltransferase: cysE (HF024_06565).
(2) O-Acetyl-L-serine + Hydrogen sulfide => L-Cysteine. O-Acetyl-L-serine + Hydrogen sulfide <=> L-Cysteine + Acetate (R00897, EC 2.5.1.47). Catalysed by cysteine synthase: cysK (HF024_06570).

Tryptophan biosynthesis, chorismate => tryptophan (module M00023, partly present)
(1) Chorismate => Anthranilate. Chorismate + Ammonia <=> Anthranilate + Pyruvate + H2O (R00985, EC 4.1.3.27). Catalysed by anthranilate synthase component I: HF024_10645. Alternatively: Chorismate + L-Glutamine <=> Anthranilate + Pyruvate + L-Glutamate (R00986, EC 4.1.3.27). Catalysed by anthranilate synthase component I: HF024_10645.
(2) Anthranilate => N-(5-Phospho-D-ribosyl)anthranilate. N-(5-Phospho-D-ribosyl)anthranilate + Diphosphate <=> Anthranilate + 5-Phospho-alpha-D-ribose 1-diphosphate (R01073, EC 2.4.2.18). Catalysed by anthranilate phosphoribosyltransferase: trpD (HF024_11445).
(3) N-(5-Phospho-D-ribosyl)anthranilate <=> 1-(2-Carboxyphenylamino)-1-deoxy-D-ribulose 5-phosphate (R03509, EC 5.3.1.24). Catalysed by phosphoribosyl isomerase A: priA.
(4) 1-(2-Carboxyphenylamino)-1-deoxy-D-ribulose 5-phosphate => Indoleglycerol phosphate. 1-(2-Carboxyphenylamino)-1-deoxy-D-ribulose 5-phosphate <=> Indoleglycerol phosphate + CO2 + H2O (R03508, EC 4.1.1.48). Catalysed by indole-3-glycerol phosphate synthase: trpC (HF024_10630).
(5) Indoleglycerol phosphate => L-Tryptophan. L-Serine + Indoleglycerol phosphate <=> L-Tryptophan + D-Glyceraldehyde 3-phosphate + H2O (R02722, EC 4.2.1.20). Catalysed by tryptophan synthase alpha chain: HF024_10620; tryptophan synthase beta chain: trpB (HF024_10625).

Phenylalanine biosynthesis, chorismate => phenylpyruvate => phenylalanine (module M00024, partly present)
(1) Chorismate <=> Prephenate (R01715, EC 5.4.99.5). Catalysed by chorismate mutase: HF024_17465.
(2) Prephenate => Phenylpyruvate. Prephenate <=> Phenylpyruvate + H2O + CO2 (R01373, EC 4.2.1.51). Catalysed by prephenate dehydratase: pheA (HF024_01535).
(3) Phenylpyruvate => L-Phenylalanine. L-Phenylalanine + 2-Oxoglutarate <=> Phenylpyruvate + L-Glutamate (R00694, EC 2.6.1.1, 2.6.1.9). Catalysed by aspartate aminotransferase: HF024_03545; histidinol-phosphate aminotransferase: HF024_11955, HF024_19490.

Tyrosine biosynthesis, chorismate => HPP => tyrosine (module M00025, partly present)
(1) Chorismate => Prephenate. Reaction R01715 (HF024_17465), as in step 1 of module M00024.
(2) Prephenate => 3-(4-Hydroxyphenyl)pyruvate. Prephenate + NAD+ <=> 3-(4-Hydroxyphenyl)pyruvate + CO2 + NADH + H+ (R01728, EC 1.3.1.12). Catalysed by prephenate dehydrogenase: HF024_05810.
(3) 3-(4-Hydroxyphenyl)pyruvate => L-Tyrosine. L-Tyrosine + 2-Oxoglutarate <=> 3-(4-Hydroxyphenyl)pyruvate + L-Glutamate (R00734, EC 2.6.1.1, 2.6.1.9). Catalysed by aspartate aminotransferase: HF024_03545; histidinol-phosphate aminotransferase: HF024_11955, HF024_19490.

Formaldehyde assimilation, ribulose monophosphate pathway (module M00345, partly present)
(1) D-Ribulose 5-phosphate + Formaldehyde <=> D-arabino-Hex-3-ulose 6-phosphate. Reaction R05338.
(2) D-arabino-Hex-3-ulose 6-phosphate <=> D-Fructose 6-phosphate. Reaction R05339.
(3) D-Fructose 6-phosphate <=> D-Fructose 1,6-bisphosphate. ATP + D-Fructose 6-phosphate <=> ADP + D-Fructose 1,6-bisphosphate (R00756, EC 2.7.1.11). Catalysed by ATP-dependent phosphofructokinase / diphosphate-dependent phosphofructokinase: HF024_07035.
(4) D-Fructose 1,6-bisphosphate <=> D-Glyceraldehyde 3-phosphate. D-Fructose 1,6-bisphosphate <=> Glycerone phosphate + D-Glyceraldehyde 3-phosphate (R01068, EC 4.1.2.13). Catalysed by fructose-bisphosphate aldolase, class II: fbaA (HF024_12505), HF024_14300.

Arginine biosynthesis, ornithine => arginine (module M00844, partly present)
(1) Carbamoyl phosphate + L-Ornithine => L-Citrulline. Carbamoyl phosphate + L-Ornithine <=> Orthophosphate + L-Citrulline (R01398, EC 2.1.3.3). Catalysed by ornithine carbamoyltransferase: argF (HF024_05720).
(2) L-Citrulline + L-Aspartate => N-(L-Arginino)succinate. Reaction R01954.
(3) N-(L-Arginino)succinate => L-Arginine + Fumarate. N-(L-Arginino)succinate <=> Fumarate + L-Arginine (R01086, EC 4.3.2.1). Catalysed by argininosuccinate lyase: argH (HF024_05730).

Further reactions
* L-Threonine => 2-Oxobutanoate. L-Threonine <=> 2-Oxobutanoate + Ammonia (R00996, EC 4.3.1.19). Catalysed by threonine dehydratase: HF024_12600.
* L-Methionine => S-Adenosyl-L-methionine. Orthophosphate + Diphosphate + S-Adenosyl-L-methionine <=> ATP + L-Methionine + H2O (R00177, EC 2.5.1.6). Catalysed by S-adenosylmethionine synthetase: HF024_10745.
* O-Phospho-L-homoserine => L-Threonine. O-Phospho-L-homoserine + H2O <=> L-Threonine + Orthophosphate (R01466, EC 4.2.3.1). Catalysed by threonine synthase: HF024_06545.
* (R)-2-Methylmalate => 2-Methylmaleate. (R)-2-Methylmalate <=> 2-Methylmaleate + H2O (R03896, EC 4.2.1.35). Catalysed by 3-isopropylmalate/(R)-2-methylmalate dehydratase large subunit: leuC (HF024_08290); 3-isopropylmalate/(R)-2-methylmalate dehydratase small subunit: leuD (HF024_08295).
* 2-Methylmaleate => D-erythro-3-Methylmalate. 2-Methylmaleate + H2O <=> D-erythro-3-Methylmalate (R03898, EC 4.2.1.35). Catalysed by 3-isopropylmalate/(R)-2-methylmalate dehydratase large subunit: leuC; 3-isopropylmalate/(R)-2-methylmalate dehydratase small subunit: leuD.
* L-Arogenate => L-Phenylalanine. L-Arogenate <=> L-Phenylalanine + H2O + CO2 (R00691, EC 4.2.1.51). Catalysed by prephenate dehydratase: pheA.
* L-Serine + L-Homocysteine => L-Cystathionine. L-Serine + L-Homocysteine <=> L-Cystathionine + H2O (R01290, EC 4.2.1.22). Catalysed by cystathionine beta-synthase: HF024_03750, HF024_13135.
* D-Ribose 5-phosphate => 5-Phospho-alpha-D-ribose 1-diphosphate. ATP + D-Ribose 5-phosphate <=> AMP + 5-Phospho-alpha-D-ribose 1-diphosphate (R01049, EC 2.7.6.1). Catalysed by ribose-phosphate pyrophosphokinase: HF024_12850.
* Pyruvate => Oxaloacetate. ATP + Pyruvate + HCO3- <=> ADP + Orthophosphate + Oxaloacetate (R00344, EC 6.4.1.1). Catalysed by pyruvate carboxylase: HF024_11695.
* 3-Methyl-2-oxobutanoic acid => alpha-Isopropylmalate. alpha-Isopropylmalate + CoA <=> Acetyl-CoA + 3-Methyl-2-oxobutanoic acid + H2O (R01213, EC 2.3.3.13). Catalysed by 2-isopropylmalate synthase: leuA (HF024_09550), HF024_13360.
* alpha-Isopropylmalate => (2R,3S)-3-Isopropylmalate. (2R,3S)-3-Isopropylmalate <=> alpha-Isopropylmalate (R10170, EC 4.2.1.33). Catalysed by 3-isopropylmalate/(R)-2-methylmalate dehydratase large subunit: leuC; 3-isopropylmalate/(R)-2-methylmalate dehydratase small subunit: leuD.
* L-Aspartate <=> Oxaloacetate. L-Aspartate + 2-Oxoglutarate <=> Oxaloacetate + L-Glutamate (R00355, EC 2.6.1.1). Catalysed by aspartate aminotransferase: HF024_03545.
* L-Glutamate => L-Glutamine. ATP + L-Glutamate + Ammonia <=> ADP + Orthophosphate + L-Glutamine (R00253, EC 6.3.1.2). Catalysed by glutamine synthetase: glnA (HF024_11305), glnA (HF024_11320).
* L-Glutamine => L-Glutamate. 2 L-Glutamate + NADP+ <=> L-Glutamine + 2-Oxoglutarate + NADPH + H+ (R00114, EC 1.4.1.13). Catalysed by glutamate synthase (NADPH) large chain: gltB (HF024_10610).
* L-Threonine <=> Glycine. L-Threonine <=> Glycine + Acetaldehyde (R00751, EC 4.1.2.48). Catalysed by threonine aldolase: HF024_17675.
* Glycine <=> L-Serine. 5,10-Methylenetetrahydrofolate + Glycine + H2O <=> Tetrahydrofolate + L-Serine (R00945, EC 2.1.2.1). Catalysed by glycine hydroxymethyltransferase: HF024_14245.
* L-Serine => Pyruvate. L-Serine <=> Pyruvate + Ammonia (R00220, EC 4.3.1.17, 4.3.1.19). Catalysed by L-serine dehydratase: HF024_12985; threonine dehydratase: HF024_12600.
* (S)-1-Pyrroline-5-carboxylate => L-Proline. L-Proline + NAD+ <=> (S)-1-Pyrroline-5-carboxylate + NADH + H+ (R01248, EC 1.5.1.2). Catalysed by pyrroline-5-carboxylate reductase: HF024_02805.
* O-Phospho-L-serine => L-Cysteine. O-Phospho-L-serine + Hydrogen sulfide <=> L-Cysteine + Orthophosphate (R07274, EC 2.5.1.47). Catalysed by cysteine synthase: cysK.
* L-Histidinol => L-Histidine. L-Histidinol + 2 NAD+ + H2O <=> L-Histidine + 2 NADH + 2 H+ (R01158, EC 1.1.1.23). Catalysed by histidinol dehydrogenase: hisD.
* L-Leucine <=> 4-Methyl-2-oxopentanoate. L-Leucine + 2-Oxoglutarate <=> 4-Methyl-2-oxopentanoate + L-Glutamate (R01090, EC 2.6.1.42). Catalysed by branched-chain amino acid aminotransferase: HF024_08085.

Modules complete in this genome
* Valine/isoleucine biosynthesis, pyruvate => valine / 2-oxobutanoate => isoleucine (M00019)
* Serine biosynthesis, glycerate-3P => serine (M00020)
* Cysteine biosynthesis, serine => cysteine (M00021)
* Shikimate pathway, phosphoenolpyruvate + erythrose-4P => chorismate (M00022)
* Histidine biosynthesis, PRPP => histidine (M00026)
* Ornithine biosynthesis, glutamate => ornithine (M00028)
* Citrate cycle, first carbon oxidation, oxaloacetate => 2-oxoglutarate (M00010)
* Glycolysis, core module involving three-carbon compounds (M00002)
* PRPP biosynthesis, ribose-5P => PRPP (M00005)
* Pentose phosphate pathway, non-oxidative phase, fructose-6P => ribose-5P (M00007)
* Proline biosynthesis, glutamate => proline (M00015)
* Lysine biosynthesis, succinyl-DAP pathway, aspartate => lysine (M00016)
* Methionine biosynthesis, aspartate => homoserine => methionine (M00017)
* Threonine biosynthesis, aspartate => homoserine => threonine (M00018)
* Isoleucine biosynthesis, threonine => 2-oxobutanoate => isoleucine (M00570)
* Leucine biosynthesis, 2-oxoisovalerate => 2-oxoisocaproate (M00432)
